Glycerophospholipid metabolism in an organism or community that the file does not name
Subsystem of L_paracasei (cdanielmachado/carveme_paper), a genome-scale metabolic model of an organism or community that the file does not name. It holds 87 reactions and 9 genes.
The model file names no subsystems; reactions are grouped by the subsystem or pathway that their identifiers have in BiGG, VMH, KEGG or MetaCyc, so a group may be only a fragment of its pathway.

1. Acyl-(acyl carrier protein):phosphate acyltransferase (C12:0)
   Dodecanoyl-ACP (n-C12:0ACP) + H+ + Phosphate => Acyl carrier protein + Dodecanoly-phosphate (n-C12:0)  (cytosol)
   Genes: ATCCSD5275_00213

2. Acyl-phosphate:glycerol-3-phosphate acyltransferase (C12:0)
   Dodecanoly-phosphate (n-C12:0) + Glycerol 3-phosphate => 1-dodecanoyl-sn-glycerol 3-phosphate + H+ + Phosphate  (cytosol)
   Genes: ATCCSD5275_01608

3. 1-tetradecanoyl-sn-glycerol 3-phosphate O-acyltransferase (n-C12:0), EC 2.3.1.51
   1-dodecanoyl-sn-glycerol 3-phosphate + Dodecanoyl-ACP (n-C12:0ACP) => Acyl carrier protein + 1,2-didodecanoyl-sn-glycerol 3-phosphate  (cytosol)

4. CDP-diacylglycerol synthetase (n-C12:0), EC 2.7.7.41
   CTP + H+ + 1,2-didodecanoyl-sn-glycerol 3-phosphate => CDP-1,2-didodecanoylglycerol + Diphosphate  (cytosol)
   Genes: ATCCSD5275_02762

5. Phosphatidylserine syntase (n-C12:0), EC 2.7.8.8
   CDP-1,2-didodecanoylglycerol + L-Serine => CMP + H+ + Phosphatidylserine (didodecanoyl, n-C12:0)  (cytosol)

6. Phosphatidylserine decarboxylase (n-C12:0), EC 4.1.1.65
   H+ + Phosphatidylserine (didodecanoyl, n-C12:0) => CO2 + Phosphatidylethanolamine (didodecanoyl, n-C12:0)  (cytosol)

7. Phosphatidate phosphatase (n-C12:0)
   H2O + 1,2-didodecanoyl-sn-glycerol 3-phosphate => 1,2-Diacyl-sn-glycerol (didodecanoyl, n-C12:0) + Phosphate  (cytosol)

8. Diacylglycerol kinase (n-C12:0)
   1,2-Diacyl-sn-glycerol (didodecanoyl, n-C12:0) + ATP => ADP + H+ + 1,2-didodecanoyl-sn-glycerol 3-phosphate  (cytosol)
   Genes: ATCCSD5275_01102

9. Acyl-(acyl carrier protein):phosphate acyltransferase (C14:0)
   H+ + Myristoyl-ACP (n-C14:0ACP) + Phosphate => Acyl carrier protein + Tetradecanoyl-phosphate (n-C14:0)  (cytosol)
   Genes: ATCCSD5275_00213

10. Acyl-phosphate:glycerol-3-phosphate acyltransferase (C14:0)
   Glycerol 3-phosphate + Tetradecanoyl-phosphate (n-C14:0) => 1-tetradecanoyl-sn-glycerol 3-phosphate + H+ + Phosphate  (cytosol)
   Genes: ATCCSD5275_01608

11. 1-tetradecanoyl-sn-glycerol 3-phosphate O-acyltransferase (n-C14:0), EC 2.3.1.51
   1-tetradecanoyl-sn-glycerol 3-phosphate + Myristoyl-ACP (n-C14:0ACP) => Acyl carrier protein + 1,2-ditetradecanoyl-sn-glycerol 3-phosphate  (cytosol)

12. CDP-diacylglycerol synthetase (n-C14:0), EC 2.7.7.41
   CTP + H+ + 1,2-ditetradecanoyl-sn-glycerol 3-phosphate => CDP-1,2-ditetradecanoylglycerol + Diphosphate  (cytosol)
   Genes: ATCCSD5275_02762

13. Phosphatidylglycerol synthase (n-C14:0)
   CDP-1,2-ditetradecanoylglycerol + Glycerol 3-phosphate => CMP + H+ + Phosphatidylglycerophosphate (ditetradecanoyl, n-C14:0)  (cytosol)

14. Phosphatidylglycerol phosphate phosphatase (n-C14:0)
   H2O + Phosphatidylglycerophosphate (ditetradecanoyl, n-C14:0) => Phosphatidylglycerol (ditetradecanoyl, n-C14:0) + Phosphate  (cytosol)

15. Phosphatidylserine syntase (n-C14:0)
   CDP-1,2-ditetradecanoylglycerol + L-Serine => CMP + H+ + Phosphatidylserine (ditetradecanoyl, n-C14:0)  (cytosol)

16. Phosphatidylserine decarboxylase (n-C14:0)
   H+ + Phosphatidylserine (ditetradecanoyl, n-C14:0) => CO2 + Phosphatidylethanolamine (ditetradecanoyl, n-C14:0)  (cytosol)

17. Phosphatidate phosphatase (n-C14:0)
   H2O + 1,2-ditetradecanoyl-sn-glycerol 3-phosphate => 1,2-Diacyl-sn-glycerol (ditetradecanoyl, n-C14:0) + Phosphate  (cytosol)

18. Diacylglycerol kinase (n-C14:0)
   1,2-Diacyl-sn-glycerol (ditetradecanoyl, n-C14:0) + ATP => ADP + H+ + 1,2-ditetradecanoyl-sn-glycerol 3-phosphate  (cytosol)
   Genes: ATCCSD5275_01102

19. Acyl-(acyl carrier protein):phosphate acyltransferase (C14:1)
   H+ + Phosphate + Cis-tetradec-7-enoyl-[acyl-carrier protein] (n-C14:1) => Acyl carrier protein + Tetradecanoyl-phosphate (n-C14:1)  (cytosol)
   Genes: ATCCSD5275_00213

20. Acyl-phosphate:glycerol-3-phosphate acyltransferase (C14:1)
   Glycerol 3-phosphate + Tetradecanoyl-phosphate (n-C14:1) => 1-tetradec-7-enoyl-sn-glycerol 3-phosphate + H+ + Phosphate  (cytosol)
   Genes: ATCCSD5275_01608

21. 1-tetradec-7-enoyl-sn-glycerol 3-phosphate O-acyltransferase (n-C14:1), EC 2.3.1.51
   1-tetradec-7-enoyl-sn-glycerol 3-phosphate + Cis-tetradec-7-enoyl-[acyl-carrier protein] (n-C14:1) => Acyl carrier protein + 1,2-ditetradec-7-enoyl-sn-glycerol 3-phosphate  (cytosol)

22. Phosphatidate phosphatase (n-C14:1)
   H2O + 1,2-ditetradec-7-enoyl-sn-glycerol 3-phosphate => 1,2-Diacyl-sn-glycerol (ditetradec-7-enoyl, n-C14:1) + Phosphate  (cytosol)

23. Diacylglycerol kinase (n-C14:1)
   1,2-Diacyl-sn-glycerol (ditetradec-7-enoyl, n-C14:1) + ATP => ADP + H+ + 1,2-ditetradec-7-enoyl-sn-glycerol 3-phosphate  (cytosol)
   Genes: ATCCSD5275_01102

24. Acyl-(acyl carrier protein):phosphate acyltransferase (C16:0)
   H+ + Palmitoyl-ACP (n-C16:0ACP) + Phosphate => Acyl carrier protein + Hexadecanoyl-phosphate (n-C16:0)  (cytosol)
   Genes: ATCCSD5275_00213

25. Acyl-phosphate:glycerol-3-phosphate acyltransferase (C16:0)
   Glycerol 3-phosphate + Hexadecanoyl-phosphate (n-C16:0) => 1-hexadecanoyl-sn-glycerol 3-phosphate + H+ + Phosphate  (cytosol)
   Genes: ATCCSD5275_01608

26. 1-hexadecanoyl-sn-glycerol 3-phosphate O-acyltransferase (n-C16:0), EC 2.3.1.51
   1-hexadecanoyl-sn-glycerol 3-phosphate + Palmitoyl-ACP (n-C16:0ACP) => Acyl carrier protein + 1,2-dihexadecanoyl-sn-glycerol 3-phosphate  (cytosol)

27. CDP-diacylglycerol synthetase (n-C16:0), EC 2.7.7.41
   CTP + H+ + 1,2-dihexadecanoyl-sn-glycerol 3-phosphate => CDP-1,2-dihexadecanoylglycerol + Diphosphate  (cytosol)
   Genes: ATCCSD5275_02762

28. CDPPT160
   CDP-1,2-dihexadecanoylglycerol + Myo-Inositol => CMP + H+ + Phosphatidyl 1D myo inositol  (cytosol)

29. Phosphatidylserine syntase (n-C16:0), EC 2.7.8.8
   CDP-1,2-dihexadecanoylglycerol + L-Serine => CMP + H+ + Phosphatidylserine (dihexadecanoyl, n-C16:0)  (cytosol)

30. Phosphatidylserine decarboxylase (n-C16:0), EC 4.1.1.65
   H+ + Phosphatidylserine (dihexadecanoyl, n-C16:0) => CO2 + Phosphatidylethanolamine (dihexadecanoyl, n-C16:0)  (cytosol)

31. Acylphosphatase (C16:0)
   H2O + Hexadecanoyl-phosphate (n-C16:0) => 2 H+ + Hexadecanoate (n-C16:0) + Phosphate  (cytosol)

32. Acyl-(acyl carrier protein):phosphate acyltransferase (C16:1)
   H+ + Cis-hexadec-9-enoyl-[acyl-carrier protein] (n-C16:1) + Phosphate => Acyl carrier protein + Hexadecanoyl-phosphate (n-C16:1)  (cytosol)
   Genes: ATCCSD5275_00213

33. Acylphosphatase (C16:1)
   H2O + Hexadecanoyl-phosphate (n-C16:1) => 2 H+ + Hexadecenoate (n-C16:1) + Phosphate  (cytosol)

34. Acyl-(acyl carrier protein):phosphate acyltransferase (C18:0)
   H+ + Octadecanoyl-ACP (n-C18:0ACP) + Phosphate => Acyl carrier protein + Octadecanoyl-phosphate (n-C18:0)  (cytosol)
   Genes: ATCCSD5275_00213

35. Acyl-phosphate:glycerol-3-phosphate acyltransferase (C18:0)
   Glycerol 3-phosphate + Octadecanoyl-phosphate (n-C18:0) => 1-octadecanoyl-sn-glycerol 3-phosphate + H+ + Phosphate  (cytosol)
   Genes: ATCCSD5275_01608

36. 1-octadecanoyl-sn-glycerol 3-phosphate O-acyltransferase (n-C18:0), EC 2.3.1.51
   1-octadecanoyl-sn-glycerol 3-phosphate + Octadecanoyl-ACP (n-C18:0ACP) => Acyl carrier protein + 1,2-dioctadecanoyl-sn-glycerol 3-phosphate  (cytosol)

37. CDP-diacylglycerol synthetase (n-C18:0), EC 2.7.7.41
   CTP + H+ + 1,2-dioctadecanoyl-sn-glycerol 3-phosphate => CDP-1,2-dioctadecanoylglycerol + Diphosphate  (cytosol)
   Genes: ATCCSD5275_02762

38. Phosphatidylglycerol synthase (n-C18:0), EC 2.7.8.5
   CDP-1,2-dioctadecanoylglycerol + Glycerol 3-phosphate => CMP + H+ + Phosphatidylglycerophosphate (dioctadecanoyl, n-C18:0)  (cytosol)

39. Phosphatidylglycerol phosphate phosphatase (n-C18:0), EC 3.1.3.27
   H2O + Phosphatidylglycerophosphate (dioctadecanoyl, n-C18:0) => Phosphatidylglycerol (dioctadecanoyl, n-C18:0) + Phosphate  (cytosol)

40. Phosphatidylserine syntase (n-C18:0), EC 2.7.8.8
   CDP-1,2-dioctadecanoylglycerol + L-Serine => CMP + H+ + Phosphatidylserine (dioctadecanoyl, n-C18:0)  (cytosol)

41. Phosphatidylserine decarboxylase (n-C18:0), EC 4.1.1.65
   H+ + Phosphatidylserine (dioctadecanoyl, n-C18:0) => CO2 + Phosphatidylethanolamine (dioctadecanoyl, n-C18:0)  (cytosol)

42. Phosphatidate phosphatase (n-C18:0)
   H2O + 1,2-dioctadecanoyl-sn-glycerol 3-phosphate => 1,2-Diacyl-sn-glycerol (dioctadecanoyl, n-C18:0) + Phosphate  (cytosol)

43. Diacylglycerol kinase (n-C18:0)
   1,2-Diacyl-sn-glycerol (dioctadecanoyl, n-C18:0) + ATP => ADP + H+ + 1,2-dioctadecanoyl-sn-glycerol 3-phosphate  (cytosol)
   Genes: ATCCSD5275_01102

44. Acyl-(acyl carrier protein):phosphate acyltransferase (C18:1)
   H+ + Cis-octadec-11-enoyl-[acyl-carrier protein] (n-C18:1) + Phosphate => Acyl carrier protein + Octadecanoyl-phosphate (n-C18:1)  (cytosol)
   Genes: ATCCSD5275_00213

45. Acyl-phosphate:glycerol-3-phosphate acyltransferase (C18:1)
   Glycerol 3-phosphate + Octadecanoyl-phosphate (n-C18:1) => 1-octadec-11-enoyl-sn-glycerol 3-phosphate + H+ + Phosphate  (cytosol)
   Genes: ATCCSD5275_01608

46. 1-octadec-7-enoyl-sn-glycerol 3-phosphate O-acyltransferase (n-C18:1), EC 2.3.1.51
   1-octadec-11-enoyl-sn-glycerol 3-phosphate + Cis-octadec-11-enoyl-[acyl-carrier protein] (n-C18:1) => Acyl carrier protein + 1,2-dioctadec-11-enoyl-sn-glycerol 3-phosphate  (cytosol)

47. CDP-diacylglycerol synthetase (n-C18:1), EC 2.7.7.41
   CTP + H+ + 1,2-dioctadec-11-enoyl-sn-glycerol 3-phosphate => CDP-1,2-dioctadec-11-enoylglycerol + Diphosphate  (cytosol)
   Genes: ATCCSD5275_02762

48. Phosphatidylserine syntase (n-C18:1), EC 2.7.8.8
   CDP-1,2-dioctadec-11-enoylglycerol + L-Serine => CMP + H+ + Phosphatidylserine (dioctadec-11-enoyl, n-C18:1)  (cytosol)

49. Phosphatidylserine decarboxylase (n-C18:1), EC 4.1.1.65
   H+ + Phosphatidylserine (dioctadec-11-enoyl, n-C18:1) => CO2 + Phosphatidylethanolamine (dioctadec-11-enoyl, n-C18:1)  (cytosol)

50. Phosphatidate phosphatase (n-C18:1)
   H2O + 1,2-dioctadec-11-enoyl-sn-glycerol 3-phosphate => 1,2-Diacyl-sn-glycerol (dioctadec-11-enoyl, n-C18:1) + Phosphate  (cytosol)

51. Diacylglycerol kinase (n-C18:1)
   1,2-Diacyl-sn-glycerol (dioctadec-11-enoyl, n-C18:1) + ATP => ADP + H+ + 1,2-dioctadec-11-enoyl-sn-glycerol 3-phosphate  (cytosol)
   Genes: ATCCSD5275_01102

52. Diacylglycerol kinase (n-C16:0), EC 2.7.1.107
   1,2-Diacyl-sn-glycerol (dihexadecanoyl, n-C16:0) + ATP => ADP + H+ + 1,2-dihexadecanoyl-sn-glycerol 3-phosphate  (cytosol)
   Genes: ATCCSD5275_01102

53. Lysophospholipase L2 (2-acylglycerophosphotidate, n-C12:0), EC 3.1.1.5
   2-dodecanoyl-sn-glycerol 3-phosphate + H2O => Dodecanoate (n-C12:0) + Glycerol 3-phosphate + 2 H+  (cytosol)

54. Glycerol-3-phosphate acyltransferase (C12:0), EC 2.3.1.15
   Dodecanoyl-ACP (n-C12:0ACP) + Glycerol 3-phosphate => 1-dodecanoyl-sn-glycerol 3-phosphate + Acyl carrier protein  (cytosol)
   Genes: ATCCSD5275_00213

55. Glycerol-3-phosphate acyltransferase (C14:0), EC 2.3.1.15
   Glycerol 3-phosphate + Myristoyl-ACP (n-C14:0ACP) => 1-tetradecanoyl-sn-glycerol 3-phosphate + Acyl carrier protein  (cytosol)
   Genes: ATCCSD5275_00213

56. Glycerol-3-phosphate acyltransferase (C16:0), EC 2.3.1.15
   Glycerol 3-phosphate + Palmitoyl-ACP (n-C16:0ACP) => 1-hexadecanoyl-sn-glycerol 3-phosphate + Acyl carrier protein  (cytosol)
   Genes: ATCCSD5275_00213 or ATCCSD5275_01608

57. Glycerol-3-phosphate acyltransferase (C18:0), EC 2.3.1.15
   Glycerol 3-phosphate + Octadecanoyl-ACP (n-C18:0ACP) => 1-octadecanoyl-sn-glycerol 3-phosphate + Acyl carrier protein  (cytosol)
   Genes: ATCCSD5275_00213 or ATCCSD5275_01608

58. Glycerol-3-phosphate acyltransferase (C18:1), EC 2.3.1.15
   Glycerol 3-phosphate + Cis-octadec-11-enoyl-[acyl-carrier protein] (n-C18:1) => 1-octadec-11-enoyl-sn-glycerol 3-phosphate + Acyl carrier protein  (cytosol)
   Genes: ATCCSD5275_00213 or ATCCSD5275_01608

59. Glycerol-3-phosphate dehydrogenase (NAD), EC 1.1.1.94
   Glycerol 3-phosphate + Nicotinamide adenine dinucleotide <=> Dihydroxyacetone phosphate + H+ + Nicotinamide adenine dinucleotide - reduced  (cytosol)
   Genes: ATCCSD5275_00968

60. Glycerol 3 phosphate dehydrogenase  menaquinone 7
   Glycerol 3-phosphate + Menaquinone 7 => Dihydroxyacetone phosphate + Menaquinol 7  (cytosol)
   Genes: ATCCSD5275_02493

61. Lysophospholipase L2 (2-acylglycerophosphotidate, n-C14:0), EC 3.1.1.5
   2-tetradecanoyl-sn-glycerol 3-phosphate + H2O => Glycerol 3-phosphate + 2 H+ + Tetradecanoate (n-C14:0)  (cytosol)

62. Lysophospholipase L2 (2-acylglycerophosphotidate, n-C14:1), EC 3.1.1.5
   2-tetradec-7-enoyl-sn-glycerol 3-phosphate + H2O => Glycerol 3-phosphate + 2 H+ + Tetradecenoate (n-C14:1)  (cytosol)

63. Lysophospholipase L2 (2-acylglycerophosphotidate, n-C16:0), EC 3.1.1.5
   2-hexadecanoyl-sn-glycerol 3-phosphate + H2O => Glycerol 3-phosphate + 2 H+ + Hexadecanoate (n-C16:0)  (cytosol)

64. Lysophospholipase L2 (2-acylglycerophosphotidate, n-C18:0), EC 3.1.1.5
   2-octadecanoyl-sn-glycerol 3-phosphate + H2O => Glycerol 3-phosphate + 2 H+ + Octadecanoate (n-C18:0)  (cytosol)

65. Lysophospholipase L2 (2-acylglycerophosphotidate, n-C18:1)
   2-octadec-11-enoyl-sn-glycerol 3-phosphate + H2O => Glycerol 3-phosphate + 2 H+ + Octadecenoate (n-C18:1)  (cytosol)

66. Lysophospholipase L2 (2-acylglycerophosphoethanolamine, n-C12:0)
   2-Acyl-sn-glycero-3-phosphoethanolamine (n-C12:0) + H2O => Dodecanoate (n-C12:0) + Sn-Glycero-3-phosphoethanolamine + H+  (cytosol)

67. Glycerophosphodiester phosphodiesterase (Glycerophosphoethanolamine), EC 3.1.4.46
   Sn-Glycero-3-phosphoethanolamine + H2O => Ethanolamine + Glycerol 3-phosphate + H+  (cytosol)
   Genes: ATCCSD5275_00168 or ATCCSD5275_01371 or ATCCSD5275_02781

68. Lysophospholipase L2 (2-acylglycerophosphoethanolamine, n-C16:0), EC 3.1.1.5
   2-Acyl-sn-glycero-3-phosphoethanolamine (n-C16:0) + H2O => Sn-Glycero-3-phosphoethanolamine + H+ + Hexadecanoate (n-C16:0)  (cytosol)

69. Lysophospholipase L2 (2-acylglycerophosphoethanolamine, n-C18:0), EC 3.1.1.5
   2-Acyl-sn-glycero-3-phosphoethanolamine (n-C18:0) + H2O => Sn-Glycero-3-phosphoethanolamine + H+ + Octadecanoate (n-C18:0)  (cytosol)

70. Lysophospholipase L2 (2-acylglycerophosphoethanolamine, n-C18:1)
   2-Acyl-sn-glycero-3-phosphoethanolamine (n-C18:1) + H2O => Sn-Glycero-3-phosphoethanolamine + H+ + Octadecenoate (n-C18:1)  (cytosol)

71. Lysophospholipase L2 (2-acylglycerophosphoglycerol, n-C14:0)
   2-Acyl-sn-glycero-3-phosphoglycerol (n-C14:0) + H2O => Glycerophosphoglycerol + H+ + Tetradecanoate (n-C14:0)  (cytosol)

72. Glycerophosphodiester phosphodiesterase (Glycerophosphoglycerol), EC 3.1.4.46
   Glycerophosphoglycerol + H2O => Glycerol + Glycerol 3-phosphate + H+  (cytosol)
   Genes: ATCCSD5275_00168 or ATCCSD5275_01371 or ATCCSD5275_02781

73. Lysophospholipase L2 (2-acylglycerophosphoglycerol, n-C18:0)
   2-Acyl-sn-glycero-3-phosphoglycerol (n-C18:0) + H2O => Glycerophosphoglycerol + H+ + Octadecanoate (n-C18:0)  (cytosol)

74. Phospholipase A1 (phosphatidate, n-C12:0) (periplasm), EC 3.1.1.32
   H2O + 1,2-didodecanoyl-sn-glycerol 3-phosphate => 2-dodecanoyl-sn-glycerol 3-phosphate + Dodecanoate (n-C12:0)  (periplasm)

75. Phospholipase A1 (phosphatidate, n-C14:0) (periplasm), EC 3.1.1.32
   H2O + 1,2-ditetradecanoyl-sn-glycerol 3-phosphate => 2-tetradecanoyl-sn-glycerol 3-phosphate + Tetradecanoate (n-C14:0)  (periplasm)

76. Phospholipase A1 (phosphatidate, n-C14:1) (periplasm), EC 3.1.1.32
   H2O + 1,2-ditetradec-7-enoyl-sn-glycerol 3-phosphate => 2-tetradec-7-enoyl-sn-glycerol 3-phosphate + Tetradecenoate (n-C14:1)  (periplasm)

77. Phospholipase A1 (phosphatidate, n-C16:0) (periplasm), EC 3.1.1.32
   H2O + 1,2-dihexadecanoyl-sn-glycerol 3-phosphate => 2-hexadecanoyl-sn-glycerol 3-phosphate + Hexadecanoate (n-C16:0)  (periplasm)

78. Phospholipase A1 (phosphatidate, n-C18:0) (periplasm), EC 3.1.1.32
   H2O + 1,2-dioctadecanoyl-sn-glycerol 3-phosphate => 2-octadecanoyl-sn-glycerol 3-phosphate + Octadecanoate (n-C18:0)  (periplasm)

79. Phospholipase A1 (phosphatidate, n-C18:1) (periplasm)
   H2O + 1,2-dioctadec-11-enoyl-sn-glycerol 3-phosphate => 2-octadec-11-enoyl-sn-glycerol 3-phosphate + Octadecenoate (n-C18:1)  (periplasm)

80. Phospholipase A1 (phosphatidylethanolamine, n-C12:0) (periplasm)
   H2O + Phosphatidylethanolamine (didodecanoyl, n-C12:0) => 2-Acyl-sn-glycero-3-phosphoethanolamine (n-C12:0) + Dodecanoate (n-C12:0) + H+  (periplasm)

81. Phospholipase A1 (phosphatidylethanolamine, n-C16:0) (periplasm), EC 3.1.1.32
   H2O + Phosphatidylethanolamine (dihexadecanoyl, n-C16:0) => 2-Acyl-sn-glycero-3-phosphoethanolamine (n-C16:0) + H+ + Hexadecanoate (n-C16:0)  (periplasm)

82. Phospholipase A1 (phosphatidylethanolamine, n-C18:0) (periplasm), EC 3.1.1.32
   H2O + Phosphatidylethanolamine (dioctadecanoyl, n-C18:0) => 2-Acyl-sn-glycero-3-phosphoethanolamine (n-C18:0) + H+ + Octadecanoate (n-C18:0)  (periplasm)

83. Phospholipase A1 (phosphatidylethanolamine, n-C18:1) (periplasm)
   H2O + Phosphatidylethanolamine (dioctadec-11-enoyl, n-C18:1) => 2-Acyl-sn-glycero-3-phosphoethanolamine (n-C18:1) + H+ + Octadecenoate (n-C18:1)  (periplasm)

84. Phospholipase A1 (phosphatidylglycerol, n-C14:0) (periplasm)
   H2O + Phosphatidylglycerol (ditetradecanoyl, n-C14:0) => 2-Acyl-sn-glycero-3-phosphoglycerol (n-C14:0) + H+ + Tetradecanoate (n-C14:0)  (periplasm)

85. Phospholipase A1 (phosphatidylglycerol, n-C18:0) (periplasm)
   H2O + Phosphatidylglycerol (dioctadecanoyl, n-C18:0) => 2-Acyl-sn-glycero-3-phosphoglycerol (n-C18:0) + H+ + Octadecanoate (n-C18:0)  (periplasm)

86. Phospholipase A2 (phosphatidylethanolamine, n-C14:0) (periplasm)
   H2O + Phosphatidylethanolamine (ditetradecanoyl, n-C14:0) => 1-Acyl-sn-glycero-3-phosphoethanolamine (n-C14:0) + H+ + Tetradecanoate (n-C14:0)  (periplasm)

87. Lysophospholipase L1 (2-acylglycerophosphoethanolamine, n-C14:0) (periplasm)
   1-Acyl-sn-glycero-3-phosphoethanolamine (n-C14:0) + H2O => Sn-Glycero-3-phosphoethanolamine + H+ + Tetradecanoate (n-C14:0)  (periplasm)